Opitutus_sp_GAS368 (AuReMe/HoloInteract): gluconeogenesis III
Organism: Opitutus sp. GAS368
7 reactions and 7 genes.

- 2-phospho-D-glycerate <-> phosphoenolpyruvate + H2O in the cytosol. phosphopyruvate hydratase, encoded by BLU29_RS00160.
- oxaloacetate + GTP <-> CO2 + phosphoenolpyruvate + GDP in the cytosol. phosphoenolpyruvate carboxykinase (GTP), encoded by BLU29_RS06075.
- D-glyceraldehyde 3-phosphate + phosphate + NAD+ <-> H+ + 3-phospho-D-glyceroyl phosphate + NADH in the cytosol. type I glyceraldehyde-3-phosphate dehydrogenase, encoded by BLU29_RS01220.
- 3-phospho-D-glycerate + ATP <-> 3-phospho-D-glyceroyl phosphate + ADP in the cytosol. phosphoglycerate kinase, encoded by BLU29_RS18485.
- (S)-malate + NAD+ <-> oxaloacetate + NADH + H+ in the cytosol. malate dehydrogenase, encoded by BLU29_RS06745.
- α-D-glucose 6-phosphate <-> β-D-fructofuranose 6-phosphate in the cytosol. glucose-6-phosphate isomerase, encoded by BLU29_RS15975.
- D-glyceraldehyde 3-phosphate <-> glycerone phosphate in the cytosol. triose-phosphate isomerase, encoded by BLU29_RS18480.